iJL197 (jclachance/iJL208): Glycerophospholipid Metabolism
Organism: an organism or community that the file does not name
4 reactions and 3 genes.

- H+ + Octadecanoyl-ACP (n-C18:0ACP) + Phosphate → acyl carrier protein + Octadecanoyl-phosphate (n-C18:0) in the cytosol. Acyl-(acyl carrier protein):phosphate acyltransferase (C18:0), encoded by plsX.
- Glycerol 3-phosphate + Octadecanoyl-phosphate (n-C18:0) → 1-octadecanoyl-sn-glycerol 3-phosphate + H+ + Phosphate in the cytosol. Acyl-phosphate:glycerol-3-phosphate acyltransferase (C18:0), encoded by ygiH.
- 1-octadecanoyl-sn-glycerol 3-phosphate + Octadecanoyl-ACP (n-C18:0ACP) → acyl carrier protein + 1,2-dioctadecanoyl-sn-glycerol 3-phosphate/Phosphatidic acid in the cytosol. 1-octadecanoyl-sn-glycerol 3-phosphate O-acyltransferase (n-C18:0) (EC 2.3.1.51), encoded by Mfl382.
- H2O + 1,2-dioctadecanoyl-sn-glycerol 3-phosphate/Phosphatidic acid ⇌ 1,2-Diacyl-sn-glycerol + Phosphate in the cytosol. Phosphatidate phosphatase, no gene assigned.

Genes: plsX, Mfl382, ygiH